Peptidoglycan biosynthesis in an organism or community that the file does not name
Subsystem of Salmonella_SEED_model (hariszaf/Salmonella-infantis-GEM), a genome-scale metabolic model of an organism or community that the file does not name. It holds 7 reactions and 5 genes.
The model file names no subsystems; reactions are grouped by the subsystem or pathway that their identifiers have in BiGG, VMH, KEGG or MetaCyc, so a group may be only a fragment of its pathway.

1. UDP N acetylmuramoyl L alanyl D glutamate L lysine gamma ligase ADP forming, EC 6.3.2.7
   ATP + L-Lysine + UDP-N-acetylmuramoyl-L-alanyl-D-glutamate ⇌ ADP + Phosphate + H+ + UDP-N-acetylmuramoyl-L-alanyl-D-glutamyl-L-lysine  (cytosol_0)
   Genes: fig|6666666.963724.peg.130

2. Undecaprenyl-diphosphate phosphohydrolase, EC 3.6.1.27
   H2O + Bactoprenyl diphosphate → Phosphate + 2 H+ + Undecaprenylphosphate  (cytosol_0)
   Genes: fig|6666666.963724.peg.2265

3. UDPMurAcoyl L Ala D gamma Glu L Lys D Ala D Ala undecaprenyl phosphate phospho N acetylmuramoyl pentapeptide transferase, EC 2.7.8.13
   Undecaprenylphosphate + UDPMurAc(oyl-L-Ala-D-gamma-Glu-L-Lys-D-Ala-D-Ala) ⇌ UMP + MurAc(oyl-L-Ala-D-gamma-Glu-L-Lys-D-Ala-D-Ala)-diphospho- undecaprenol  (cytosol_0)
   Genes: fig|6666666.963724.peg.2430

4. UDP N acetylmuramoyl L alanyl gamma D glutamyl meso 2 6 diaminopimeloyl D alanyl D alanine undecaprenyl phosphate phospho N acetylmuramoyl pentapeptide transferase, EC 2.7.8.13
   Undecaprenylphosphate + UDP-N-acetylmuramoyl-L-alanyl-D-glutamyl-6-carboxy-L-lysyl-D-alanyl- D-alanine ⇌ UMP + Undecaprenyl-diphospho-N-acetylmuramoyl-L-alanyl-D-glutamyl-meso-2-6-diaminopimeloyl-D-alanyl-D-alanine  (cytosol_0)
   Genes: fig|6666666.963724.peg.2430

5. UDP N acetyl D glucosamine undecaprenyl diphospho N acetylmuramoyl L alanyl gamma D glutamyl meso 2 6 diaminopimeloyl D alanyl D alanine 4 beta N acetylglucosaminlytransferase, EC 2.4.1.227
   UDP-N-acetylglucosamine + Undecaprenyl-diphospho-N-acetylmuramoyl-L-alanyl-D-glutamyl-meso-2-6-diaminopimeloyl-D-alanyl-D-alanine ⇌ UDP + Undecaprenyl-diphospho-N-acetylmuramoyl--N-acetylglucosamine-L-ala-D-glu-meso-2-6-diaminopimeloyl-D-ala-D-ala  (cytosol_0)
   Genes: fig|6666666.963724.peg.2433

6. UDP N acetyl D glucosamine N acetyl alpha D muramyloyl L Ala gamma D Glu L Lys D Ala D Ala diphosphoundecaprenol 4 beta N acetylglucosaminlytransferase, EC 2.4.1.227
   UDP-N-acetylglucosamine + MurAc(oyl-L-Ala-D-gamma-Glu-L-Lys-D-Ala-D-Ala)-diphospho- undecaprenol ⇌ UDP + Undecaprenyl-diphospho-N-acetylmuramoyl-(N-acetylglucosamine)-L-alanyl-gamma-D-glutamyl-L-lysyl-D-alanyl-D-alanine  (cytosol_0)
   Genes: fig|6666666.963724.peg.2433

7. Undecaprenyl diphospho N acetylmuramoyl N acetylglucosamine L alanyl gamma D glutamyl L lysyl D alanyl D alanine ammonia ligase ADP forming, EC 6.3.5.-
   ATP + NH3 + Undecaprenyl-diphospho-N-acetylmuramoyl-(N-acetylglucosamine)-L-alanyl-gamma-D-glutamyl-L-lysyl-D-alanyl-D-alanine → ADP + Phosphate + H+ + Undecaprenyl-diphospho-N-acetylmuramoyl-(N-acetylglucosamine)-L-alanyl-D-isoglutaminyl-L-lysyl-D-alanyl-D-alanine  (cytosol_0)
   Genes: fig|6666666.963724.peg.61

Genes: fig|6666666.963724.peg.2433, fig|6666666.963724.peg.2430, fig|6666666.963724.peg.130, fig|6666666.963724.peg.61, fig|6666666.963724.peg.2265